One subsystem of AGORA2 Romboutsia nov ERR1022375, a genome-scale metabolic model of Romboutsia nov ERR1022375, version 2.01: 25 reactions and 13 genes.

reaction | equation | compartment | EC | gene rule | PMID
adenosylcobyric acid synthase (glutamine-hydrolysing) | Adenosyl cobyrinate diamide + 4 ATP + 4 L-glutamine + 4 H2O => adenosyl-cobyric acid + 4 ADP + 4 L-glutamate + 4 H+ + 4 phosphate | cytosol | 6.3.5.10 | ERR1022375.contigs.RAST.CDS.350 | -
adenosylcobinamide-phosphate synthase | adenosyl-cobyric acid + 1-Aminopropan-2-ol + ATP => Adenosyl cobinamide + ADP + H+ + phosphate | cytosol | 6.3.1.10 | ERR1022375.contigs.RAST.CDS.348 | -
Adenosyl cobinamide kinase | Adenosyl cobinamide + ATP => Adenosyl cobinamide phosphate + ADP + H+ | cytosol | 2.7.1.156 | ERR1022375.contigs.RAST.CDS.353 | -
Adenosyl cobinamide phosphate guanyltransferase | Adenosyl cobinamide phosphate + GTP + H+ => Adenosine-GDP-cobinamide + Diphosphate | cytosol | 2.7.1.156 | ERR1022375.contigs.RAST.CDS.353 | -
Adenosylcobalamin 5-phosphate synthase | Adenosine-GDP-cobinamide + N1-(alpha-D-ribosyl)-5,6-dimethylbenzimidazole => Adenosylcobalamin + GMP + H+ | cytosol | 3.1.3.73 | ERR1022375.contigs.RAST.CDS.352 | -
Adenosyl cobinamide kinase (GTP) | Adenosyl cobinamide + GTP => Adenosyl cobinamide phosphate + GDP + H+ | cytosol | 2.7.1.156 | ERR1022375.contigs.RAST.CDS.353 | -
Cobinamide adenyltransferase | ATP + Cobinamide + H+ <=> Adenosyl cobinamide + triphosphate(5-) | cytosol | 2.5.1.17 | - | -
adenosylcobinamide-phosphate synthase | adenosyl-cobyric acid + D-1-Aminopropan-2-ol O-phosphate + ATP => Adenosyl cobinamide phosphate + ADP + H+ + phosphate | cytosol | 6.3.1.10 | ERR1022375.contigs.RAST.CDS.348 | -
NADH cobIIalamin oxidoreductase | 2 Cob(I)alamin + H+ + NAD+ <=> 2 Cob(II)alamin + NADH | cytosol | 1.16.1.4 | ERR1022375.contigs.RAST.CDS.1091 | -
precorrin-8X methylmutase | cobalt-precorrin 8 <=> Cobyrinate | cytosol | 5.4.1.2 | ERR1022375.contigs.RAST.CDS.345 | -
Oxygen Independent coproporphyrinogen-III oxidase | 2 S-Adenosyl-L-methionine + Coproporphyrinogen III => 2 CO2 + 2 5-Deoxyadenosine + 2 L-methionine + Protoporphyrinogen IX | cytosol | 1.3.99.22 | - | -
precorrin-3B C17-methyltransferase | S-Adenosyl-L-methionine + Precorrin 3B => S-Adenosyl-L-homocysteine + 3 H+ + Precorrin 4 | cytosol | 2.1.1.131 | ERR1022375.contigs.RAST.CDS.339 | -
S adenosyl L methionine precorrin 1 C methyltransferase | S-Adenosyl-L-methionine + Precorrin 1 <=> S-Adenosyl-L-homocysteine + dihydrosirohydrochlorin | cytosol | - | ERR1022375.contigs.RAST.CDS.334 | -
S adenosyl L methionine uroporphyrinogen III C methyltransferase | S-Adenosyl-L-methionine + Uroporphyrinogen III <=> S-Adenosyl-L-homocysteine + H+ + Precorrin 1 | cytosol | - | ERR1022375.contigs.RAST.CDS.334 | -
precorrin-2 C20-methyltransferase | S-Adenosyl-L-methionine + dihydrosirohydrochlorin => S-Adenosyl-L-homocysteine + H+ + Precorrin 3 A | cytosol | 2.1.1.130 | ERR1022375.contigs.RAST.CDS.336 | -
sirohydrochlorin dehydrogenase (NAD) | dihydrosirohydrochlorin + NAD+ => H+ + NADH + sirohydrochlorin | cytosol | 1.3.1.76, 2.1.1.107 | - | -
sirohydrochlorin cobaltochelatase, irreversible | Co2+ + sirohydrochlorin => cobalt-precorrin 2 + H+ | cytosol | 4.99.1.3 | ERR1022375.contigs.RAST.CDS.337 | -
precorrin-2 C20-methyltransferase | S-Adenosyl-L-methionine + cobalt-precorrin 2 => S-Adenosyl-L-homocysteine + cobalt-precorrin 3 + H+ | cytosol | 2.1.1.130 | ERR1022375.contigs.RAST.CDS.336 | -
precorrin-3B C17-methyltransferase | S-Adenosyl-L-methionine + cobalt-precorrin 3 => S-Adenosyl-L-homocysteine + cobalt-precorrin 4 | cytosol | 2.1.1.131 | ERR1022375.contigs.RAST.CDS.339 | -
precorrin-4 C11-methyltransferase | S-Adenosyl-L-methionine + cobalt-precorrin 4 => S-Adenosyl-L-homocysteine + cobalt-precorrin 5 + H+ | cytosol | 2.1.1.133 | ERR1022375.contigs.RAST.CDS.341 | -
sirohydrochlorin ferrochelatase | Fe2+ + sirohydrochlorin => 3 H+ + Siroheme | cytosol | 2.1.1.107, 1.3.1.76, 4.99.1.4 | ERR1022375.contigs.RAST.CDS.337 | -
precorrin-4 C11-methyltransferase | S-Adenosyl-L-methionine + Precorrin 4 => S-Adenosyl-L-homocysteine + H+ + Precorrin 5 | cytosol | 2.1.1.133 | ERR1022375.contigs.RAST.CDS.341 | -
precorrin-8X methylmutase | H+ + Precorrin 8 => Hydrogenobyrinate | cytosol | 5.4.1.2 | ERR1022375.contigs.RAST.CDS.345 | -
alpha-ribazole 5-phosphate phosphatase | N1-(5-Phospho-alpha-D-ribosyl)-5,6-dimethylbenzimidazole + H2O => phosphate + N1-(alpha-D-ribosyl)-5,6-dimethylbenzimidazole | cytosol | 3.1.3.- | ERR1022375.contigs.RAST.CDS.351 | -
threonine-phosphate decarboxylase | H+ + L-Threonine O-3-phosphate => D-1-Aminopropan-2-ol O-phosphate + CO2 | cytosol | 4.1.1.81 | ERR1022375.contigs.RAST.CDS.347 | -

Genes: ERR1022375.contigs.RAST.CDS.353, ERR1022375.contigs.RAST.CDS.348, ERR1022375.contigs.RAST.CDS.350, ERR1022375.contigs.RAST.CDS.352, ERR1022375.contigs.RAST.CDS.1091, ERR1022375.contigs.RAST.CDS.336, ERR1022375.contigs.RAST.CDS.339, ERR1022375.contigs.RAST.CDS.341, ERR1022375.contigs.RAST.CDS.345, ERR1022375.contigs.RAST.CDS.334, ERR1022375.contigs.RAST.CDS.351, ERR1022375.contigs.RAST.CDS.337, ERR1022375.contigs.RAST.CDS.347

Subsystem: Vitamin B12 metabolism